A KEGG organism pathway
Organism: Wolbachia endosymbiont of Zaprionus tsacasi (Prokaryotes > Bacteria > Alphaproteobacteria > Wolbachia)
Genes are placed on KEGG's reference pathway by orthology. The organism may not use every step.
Only part of this genome's gene assignments is listed here.

[Reaction sequence 1 (genes listed for only part of it)]
(1) D-Fructose 6-phosphate => D-Glucosamine 6-phosphate. L-Glutamine + D-Fructose 6-phosphate <=> L-Glutamate + D-Glucosamine 6-phosphate (R00768, EC 2.6.1.16). Catalysed by glutamine---fructose-6-phosphate transaminase (isomerizing): glmS (R0F63_00215).
(2) D-Glucosamine 6-phosphate => alpha-D-Glucosamine 1-phosphate. Reaction R02060.
(3) alpha-D-Glucosamine 1-phosphate => N-Acetyl-alpha-D-glucosamine 1-phosphate. Acetyl-CoA + alpha-D-Glucosamine 1-phosphate <=> CoA + N-Acetyl-alpha-D-glucosamine 1-phosphate (R05332, EC 2.3.1.157). Catalysed by bifunctional UDP-N-acetylglucosamine pyrophosphorylase / glucosamine-1-phosphate N-acetyltransferase: glmU (R0F63_03995).
(4) N-Acetyl-alpha-D-glucosamine 1-phosphate => UDP-N-acetyl-alpha-D-glucosamine. UTP + N-Acetyl-alpha-D-glucosamine 1-phosphate <=> Diphosphate + UDP-N-acetyl-alpha-D-glucosamine (R00416, EC 2.7.7.23). Catalysed by bifunctional UDP-N-acetylglucosamine pyrophosphorylase / glucosamine-1-phosphate N-acetyltransferase: glmU.
(5) UDP-N-acetyl-alpha-D-glucosamine => UDP-N-acetyl-3-(1-carboxyvinyl)-D-glucosamine. Phosphoenolpyruvate + UDP-N-acetyl-alpha-D-glucosamine <=> UDP-N-acetyl-3-(1-carboxyvinyl)-D-glucosamine + Orthophosphate (R00660, EC 2.5.1.7). Catalysed by UDP-N-acetylglucosamine 1-carboxyvinyltransferase: murA (R0F63_02745).
(6) UDP-N-acetyl-3-(1-carboxyvinyl)-D-glucosamine => UDP-N-acetylmuramate. UDP-N-acetylmuramate + NAD+ <=> UDP-N-acetyl-3-(1-carboxyvinyl)-D-glucosamine + NADH + H+ (R03191, EC 1.3.1.98). Catalysed by UDP-N-acetylmuramate dehydrogenase: murB (R0F63_05210). Alternatively: UDP-N-acetylmuramate + NADP+ <=> UDP-N-acetyl-3-(1-carboxyvinyl)-D-glucosamine + NADPH + H+ (R03192, EC 1.3.1.98). Catalysed by UDP-N-acetylmuramate dehydrogenase: murB.

The pathway described above: Biosynthesis of nucleotide sugars - Wolbachia endosymbiont of Zaprionus tsacasi
KEGG pathway wezt01250
Class: Pathway map
